# Glycine, serine and threonine metabolism - Streptomyces lydicus 103
KEGG pathway slc00260
Organism: Streptomyces lydicus 103 (Prokaryotes > Bacteria > Actinomycetota > Streptomyces)
Projected from a reference pathway through KEGG orthologs, so not all of it need apply to this organism.
Class: Metabolism > Amino acid metabolism

Serine is derived from 3-phospho-D-glycerate, an intermediate of glycolysis, and glycine is derived from serine. Threonine is an essential amino acid, which animals cannot synthesize. In bacteria and plants, threonine is derived from aspartate.

Threonine biosynthesis, aspartate => homoserine => threonine (module M00018, complete in this genome)
(1) L-Aspartate => 4-Phospho-L-aspartate. ATP + L-Aspartate <=> ADP + 4-Phospho-L-aspartate (R00480, EC 2.7.2.4). Catalysed by aspartate kinase: SL103_34055.
(2) 4-Phospho-L-aspartate => L-Aspartate 4-semialdehyde. L-Aspartate 4-semialdehyde + Orthophosphate + NADP+ <=> 4-Phospho-L-aspartate + NADPH + H+ (R02291, EC 1.2.1.11). Catalysed by aspartate-semialdehyde dehydrogenase: SL103_05895, SL103_34050.
(3) L-Aspartate 4-semialdehyde <=> L-Homoserine. L-Homoserine + NAD+ <=> L-Aspartate 4-semialdehyde + NADH + H+ (R01773, EC 1.1.1.3). Catalysed by homoserine dehydrogenase: SL103_29160. Alternatively: L-Homoserine + NADP+ <=> L-Aspartate 4-semialdehyde + NADPH + H+ (R01775, EC 1.1.1.3). Catalysed by homoserine dehydrogenase: SL103_29160.
(4) L-Homoserine => O-Phospho-L-homoserine. ATP + L-Homoserine <=> ADP + O-Phospho-L-homoserine (R01771, EC 2.7.1.39). Catalysed by homoserine kinase: SL103_29150.
(5) O-Phospho-L-homoserine => L-Threonine. O-Phospho-L-homoserine + H2O <=> L-Threonine + Orthophosphate (R01466, EC 4.2.3.1). Catalysed by threonine synthase: SL103_29155, SL103_32260.

Ectoine biosynthesis, aspartate => ectoine (module M00033, complete in this genome)
(1) L-Aspartate => 4-Phospho-L-aspartate. Reaction R00480 (SL103_34055), as in step 1 of module M00018.
(2) 4-Phospho-L-aspartate => L-Aspartate 4-semialdehyde. Reaction R02291 (SL103_05895, SL103_34050), as in step 2 of module M00018.
(3) L-Aspartate 4-semialdehyde => L-2,4-Diaminobutanoate. L-Glutamate + L-Aspartate 4-semialdehyde <=> 2-Oxoglutarate + L-2,4-Diaminobutanoate (R06977, EC 2.6.1.76). Catalysed by diaminobutyrate-2-oxoglutarate transaminase: SL103_09840, SL103_27145.
(4) L-2,4-Diaminobutanoate => N(gamma)-Acetyldiaminobutyrate. L-2,4-Diaminobutanoate + Acetyl-CoA <=> N(gamma)-Acetyldiaminobutyrate + CoA (R06978, EC 2.3.1.178). Catalysed by L-2,4-diaminobutyric acid acetyltransferase: SL103_09845.
(5) N(gamma)-Acetyldiaminobutyrate => Ectoine. N(gamma)-Acetyldiaminobutyrate <=> H2O + Ectoine (R06979, EC 4.2.1.108). Catalysed by L-ectoine synthase: ectC (SL103_09835).

Betaine biosynthesis, choline => betaine (module M00555, complete in this genome)
(1) Choline => Betaine aldehyde. Choline + Oxygen <=> Betaine aldehyde + Hydrogen peroxide (R01022, EC 1.1.3.17). Catalysed by choline oxidase: SL103_14845, SL103_24015.
(2) Betaine aldehyde => Betaine. Betaine aldehyde + NAD+ + H2O <=> Betaine + NADH + 2 H+ (R02565, EC 1.2.1.8). Catalysed by betaine-aldehyde dehydrogenase: SL103_14835, SL103_18430, SL103_24005, SL103_27685, SL103_27705, SL103_31580. Alternatively: Betaine aldehyde + NADP+ + H2O <=> Betaine + NADPH + 2 H+ (R02566, EC 1.2.1.8). Catalysed by betaine-aldehyde dehydrogenase: SL103_14835, SL103_18430, SL103_24005, SL103_27685, SL103_27705, SL103_31580. Alternatively: Betaine aldehyde + Oxygen + H2O <=> Betaine + Hydrogen peroxide (R08211, EC 1.1.3.17). Catalysed by choline oxidase: SL103_14845, SL103_24015.

Serine biosynthesis, glycerate-3P => serine (module M00020, complete in this genome)
(1) 3-Phospho-D-glycerate <=> 3-Phosphonooxypyruvate. 3-Phospho-D-glycerate + NAD+ <=> 3-Phosphonooxypyruvate + NADH + H+ (R01513, EC 1.1.1.95). Catalysed by D-3-phosphoglycerate dehydrogenase / 2-oxoglutarate reductase: SL103_23020, SL103_28295.
(2) 3-Phosphonooxypyruvate <=> O-Phospho-L-serine. O-Phospho-L-serine + 2-Oxoglutarate <=> 3-Phosphonooxypyruvate + L-Glutamate (R04173, EC 2.6.1.52). Catalysed by phosphoserine aminotransferase: SL103_32025.
(3) O-Phospho-L-serine => L-Serine. O-Phospho-L-serine + H2O <=> L-Serine + Orthophosphate (R00582, EC 3.1.3.3). Catalysed by phosphoserine phosphatase: SL103_10145, SL103_35415.

Glycine cleavage system (module M00621, complete in this genome)
(1) Glycine + Lipoylprotein <=> [Protein]-S8-aminomethyldihydrolipoyllysine + CO2 (R03425, EC 1.4.4.2). Catalysed by glycine cleavage system P protein (glycine dehydrogenase): SL103_13790.
(2) [Protein]-S8-aminomethyldihydrolipoyllysine + Tetrahydrofolate <=> Dihydrolipoylprotein + 5,10-Methylenetetrahydrofolate + Ammonia (R04125, EC 2.1.2.10). Catalysed by glycine cleavage system T protein (aminomethyltransferase): SL103_28555.
(3) Dihydrolipoylprotein => Lipoylprotein. Dihydrolipoylprotein + NAD+ <=> Lipoylprotein + NADH + H+ (R03815, EC 1.8.1.4). Catalysed by dihydrolipoyl dehydrogenase: SL103_08380.
(4) From the substrate of step 2: Glycine + Tetrahydrofolate => Ammonia + 5,10-Methylenetetrahydrofolate. Glycine + Tetrahydrofolate + NAD+ <=> 5,10-Methylenetetrahydrofolate + Ammonia + CO2 + NADH + H+ (R01221, EC 1.4.1.27). Catalysed by glycine cleavage system P protein (glycine dehydrogenase): SL103_13790; dihydrolipoyl dehydrogenase: SL103_08380; glycine cleavage system T protein (aminomethyltransferase): SL103_28555; glycine cleavage system H protein: SL103_28560.

Cysteine biosynthesis, homocysteine + serine => cysteine (module M00338, complete in this genome)
(1) L-Serine + L-Homocysteine => L-Cystathionine. L-Serine + L-Homocysteine <=> L-Cystathionine + H2O (R01290, EC 4.2.1.22). Catalysed by cystathionine beta-synthase: SL103_03895.
(2) L-Cystathionine <=> L-Cysteine. L-Cystathionine + H2O <=> L-Cysteine + Ammonia + 2-Oxobutanoate (R01001, EC 4.4.1.1). Catalysed by cystathionine gamma-lyase: SL103_35390.

Betaine degradation, bacteria, betaine => pyruvate (module M00975, partly present)
(1) Betaine => N,N-Dimethylglycine. Reaction R13016. No gene is listed for this step.
(2) N,N-Dimethylglycine => Sarcosine. N,N-Dimethylglycine + Tetrahydrofolate + Oxygen <=> Sarcosine + 5,10-Methylenetetrahydrofolate + Hydrogen peroxide (R01564, EC 1.5.3.10). Catalysed by dimethylglycine oxidase: SL103_14825.
(3) Sarcosine => Glycine. Sarcosine + H2O + Oxygen <=> Glycine + Formaldehyde + Hydrogen peroxide (R00610, EC 1.5.3.1). Catalysed by sarcosine oxidase, subunit gamma: SL103_16880. Alternatively: Sarcosine + Tetrahydrofolate + Oxygen <=> Glycine + 5,10-Methylenetetrahydrofolate + Hydrogen peroxide (R12967, EC 1.5.3.24). Catalysed by sarcosine oxidase, subunit gamma: SL103_16880.
(4) Glycine <=> L-Serine. 5,10-Methylenetetrahydrofolate + Glycine + H2O <=> Tetrahydrofolate + L-Serine (R00945, EC 2.1.2.1). Catalysed by glycine hydroxymethyltransferase: SL103_28565, SL103_29110, glyA (SL103_31480).
(5) L-Serine => Pyruvate. L-Serine <=> Pyruvate + Ammonia (R00220, EC 4.3.1.17, 4.3.1.19). Catalysed by L-serine dehydratase: SL103_28575; threonine dehydratase: SL103_14725, SL103_30900.

Further reactions
  L-2,4-Diaminobutanoate => 1,3-Diaminopropane. L-2,4-Diaminobutanoate <=> 1,3-Diaminopropane + CO2 (R07650, EC 4.1.1.86). Catalysed by L-2,4-diaminobutyrate decarboxylase: SL103_09245, SL103_10280.
  Ectoine => 5-Hydroxyectoine. Ectoine + 2-Oxoglutarate + Oxygen <=> 5-Hydroxyectoine + Succinate + CO2 (R08050, EC 1.14.11.55). Catalysed by ectoine hydroxylase: SL103_09830.
  L-Threonine <=> Glycine. L-Threonine <=> Glycine + Acetaldehyde (R00751, EC 4.1.2.48). Catalysed by threonine aldolase: SL103_12675.
  Glycine <=> L-2-Amino-3-oxobutanoic acid. Acetyl-CoA + Glycine <=> CoA + L-2-Amino-3-oxobutanoic acid (R00371, EC 2.3.1.29). Catalysed by glycine C-acetyltransferase: SL103_14525.
  Aminoacetone => Methylglyoxal. Aminoacetone + H2O + Oxygen <=> Methylglyoxal + Ammonia + Hydrogen peroxide (R02529, EC 1.4.3.21, 1.4.3.4). Catalysed by monoamine oxidase: SL103_21810; primary-amine oxidase: SL103_25890.
  Glycine => Guanidinoacetate. L-Arginine + Glycine <=> L-Ornithine + Guanidinoacetate (R00565, EC 2.1.4.1). Catalysed by glycine amidinotransferase: SL103_12430.
  Glycine => 5-Aminolevulinate. Succinyl-CoA + Glycine <=> 5-Aminolevulinate + CoA + CO2 (R00830, EC 2.3.1.37). Catalysed by 5-aminolevulinate synthase: SL103_10720.
  Glycine <=> L-Allothreonine. L-Allothreonine <=> Glycine + Acetaldehyde (R06171, EC 4.1.2.48). Catalysed by threonine aldolase: SL103_12675.
  L-Threonine => 2-Oxobutanoate. L-Threonine <=> 2-Oxobutanoate + Ammonia (R00996, EC 4.3.1.19). Catalysed by threonine dehydratase: SL103_14725, SL103_30900.
  L-Threonine => L-2-Amino-3-oxobutanoic acid. L-Threonine + NAD+ <=> L-2-Amino-3-oxobutanoic acid + NADH + H+ (R01465, EC 1.1.1.103). Catalysed by threonine 3-dehydrogenase: SL103_14520.
  L-Serine <=> D-Serine (R00589, EC 5.1.1.10). Catalysed by amino-acid racemase: SL103_17765.
  L-Serine => L-Cysteine. L-Serine + Hydrogen sulfide <=> L-Cysteine + H2O (R00891, EC 4.2.1.22). Catalysed by cystathionine beta-synthase: SL103_03895.
  L-Serine => Phosphatidylserine. CDP-diacylglycerol + L-Serine <=> CMP + Phosphatidylserine (R01800, EC 2.7.8.8). Catalysed by CDP-diacylglycerol---serine O-phosphatidyltransferase: SL103_24390.
  L-Serine => L-Tryptophan. L-Serine + Indoleglycerol phosphate <=> L-Tryptophan + D-Glyceraldehyde 3-phosphate + H2O (R02722, EC 4.2.1.20). Catalysed by tryptophan synthase alpha chain: SL103_09105; tryptophan synthase beta chain: SL103_09100.
  D-Glycerate => 2-Phospho-D-glycerate. D-Glycerate + ATP <=> 2-Phospho-D-glycerate + ADP (R08572, EC 2.7.1.165). Catalysed by glycerate 2-kinase: SL103_24395.
  2-Phospho-D-glycerate <=> 3-Phospho-D-glycerate (R01518, EC 5.4.2.11). Catalysed by 2,3-bisphosphoglycerate-dependent phosphoglycerate mutase: SL103_32510.

Compounds on the reference map, across all species
CO2; Ammonia; Pyruvate; Glycine; Glyoxylate; L-Aspartate; L-Serine; L-Tryptophan; L-Cysteine; Tetrahydrofolate; 2-Oxobutanoate; Choline; 5,10-Methylenetetrahydrofolate; Hydroxypyruvate; L-Threonine; 3-Phospho-D-glycerate; Sarcosine; D-Glycerate; L-Homoserine; Creatine; 5-Aminolevulinate; L-Aspartate 4-semialdehyde; Methylglyoxal; Betaine aldehyde; Guanidinoacetate; 2-Phospho-D-glycerate; Betaine; D-Serine; 1,3-Diaminopropane; O-Phospho-L-serine; N,N-Dimethylglycine; O-Phospho-L-homoserine; [Protein]-S8-aminomethyldihydrolipoyllysine; Aminoacetone; Lipoylprotein; L-Cystathionine; Phosphatidylserine; Dihydrolipoylprotein; 4-Phospho-L-aspartate; (R)-1-Aminopropan-2-ol; 3-Phosphonooxypyruvate; L-2,4-Diaminobutanoate; L-2-Amino-3-oxobutanoic acid; L-Allothreonine; Ectoine; N(gamma)-Acetyldiaminobutyrate; 5-Hydroxyectoine; N(alpha)-Acetyl-L-2,4-diaminobutyrate

Modules complete in this genome
  Serine biosynthesis, glycerate-3P => serine (M00020)
  Ectoine biosynthesis, aspartate => ectoine (M00033)
  Cysteine biosynthesis, homocysteine + serine => cysteine (M00338)
  Threonine biosynthesis, aspartate => homoserine => threonine (M00018)
  Betaine biosynthesis, choline => betaine (M00555)
  Glycine cleavage system (M00621)

Related pathways
  Glycolysis / Gluconeogenesis; Citrate cycle (TCA cycle); Purine metabolism; Alanine, aspartate and glutamate metabolism; Cysteine and methionine metabolism; Valine, leucine and isoleucine biosynthesis; Lysine biosynthesis; Arginine and proline metabolism; Cyanoamino acid metabolism; D-Amino acid metabolism; Glycerophospholipid metabolism; Sphingolipid metabolism; Pyruvate metabolism; Glyoxylate and dicarboxylate metabolism; Propanoate metabolism; Methane metabolism; Porphyrin metabolism; Sulfur metabolism
